One subsystem of Lactobacillus plantarum strain DSM 20246 (Tjmoutinho/Lactobacillus), a genome-scale metabolic model of Lactiplantibacillus plantarum: 7 reactions and 5 genes.
The model file names no subsystems; reactions are grouped by the subsystem or pathway that their identifiers have in BiGG, VMH, KEGG or MetaCyc, so a group may be only a fragment of its pathway.

1. UDP-N-acetylmuramoyl-L-alanyl-D-glutamate:L-lysine gamma-ligase (ADP-forming), EC 6.3.2.7
   ATP + L-Lysine + UDP-N-acetylmuramoyl-L-alanyl-D-glutamate ⇌ ADP + Phosphate + H+ + UDP-N-acetylmuramoyl-L-alanyl-D-glutamyl-L-lysine  (cytosol)
   Genes: 1590_._346_._peg_._109

2. Undecaprenyl-diphosphate phosphohydrolase, EC 3.6.1.27
   H2O + Bactoprenyl diphosphate → Phosphate + 2 H+ + Undecaprenylphosphate  (cytosol)
   Genes: 1590_._346_._peg_._2590

3. UDPMurAc(oyl-L-Ala-D-gamma-Glu-L-Lys-D-Ala-D-Ala):undecaprenyl-phosphate phospho-N-acetylmuramoyl-pentapeptide-transferase, EC 2.7.8.13
   Undecaprenylphosphate + UDPMurAc(oyl-L-Ala-D-gamma-Glu-L-Lys-D-Ala-D-Ala) ⇌ UMP + MurAc(oyl-L-Ala-D-gamma-Glu-L-Lys-D-Ala-D-Ala)-diphospho- undecaprenol  (cytosol)
   Genes: 1590_._346_._peg_._1077

4. UDP-N-acetylmuramoyl-L-alanyl-gamma-D-glutamyl-meso-2,6-diaminopimeloyl-D-alanyl-D-alanine:undecaprenyl-phosphate phospho-N-acetylmuramoyl-pentapeptide-transferase, EC 2.7.8.13
   Undecaprenylphosphate + UDP-N-acetylmuramoyl-L-alanyl-D-glutamyl-6-carboxy-L-lysyl-D-alanyl- D-alanine ⇌ UMP + Undecaprenyl-diphospho-N-acetylmuramoyl-L-alanyl-D-glutamyl-meso-2-6-diaminopimeloyl-D-alanyl-D-alanine  (cytosol)
   Genes: 1590_._346_._peg_._1077

5. UDP-N-acetyl-D-glucosamine:undecaprenyl-diphospho-N-acetylmuramoyl-L-alanyl-gamma-D-glutamyl-meso-2,6-diaminopimeloyl-D-alanyl-D-alanine 4-beta-N-acetylglucosaminlytransferase, EC 2.4.1.227
   UDP-N-acetylglucosamine + Undecaprenyl-diphospho-N-acetylmuramoyl-L-alanyl-D-glutamyl-meso-2-6-diaminopimeloyl-D-alanyl-D-alanine ⇌ UDP + Undecaprenyl-diphospho-N-acetylmuramoyl--N-acetylglucosamine-L-ala-D-glu-meso-2-6-diaminopimeloyl-D-ala-D-ala  (cytosol)
   Genes: 1590_._346_._peg_._1075

6. UDP-N-acetyl-D-glucosamine:N-acetyl-alpha-D-muramyl(oyl-L-Ala-gamma-D-Glu-L-Lys-D-Ala-D-Ala)-diphosphoundecaprenol 4-beta-N-acetylglucosaminlytransferase, EC 2.4.1.227
   UDP-N-acetylglucosamine + MurAc(oyl-L-Ala-D-gamma-Glu-L-Lys-D-Ala-D-Ala)-diphospho- undecaprenol ⇌ UDP + Undecaprenyl-diphospho-N-acetylmuramoyl-(N-acetylglucosamine)-L-alanyl-gamma-D-glutamyl-L-lysyl-D-alanyl-D-alanine  (cytosol)
   Genes: 1590_._346_._peg_._1075

7. Undecaprenyl-diphospho-N-acetylmuramoyl-(N-acetylglucosamine)-L-alanyl-gamma-D-glutamyl-L-lysyl-D-alanyl-D-alanine:ammonia ligase (ADP-forming), EC 6.3.5.-
   ATP + NH3 + Undecaprenyl-diphospho-N-acetylmuramoyl-(N-acetylglucosamine)-L-alanyl-gamma-D-glutamyl-L-lysyl-D-alanyl-D-alanine → ADP + Phosphate + H+ + Undecaprenyl-diphospho-N-acetylmuramoyl-(N-acetylglucosamine)-L-alanyl-D-isoglutaminyl-L-lysyl-D-alanyl-D-alanine  (cytosol)
   Genes: 1590_._346_._peg_._120

Subsystem: Peptidoglycan biosynthesis